KBase model GCF_000016525.1: Peptidoglycan biosynthesis
Organism: Methanobrevibacter smithii ATCC 35061
7 reactions and 4 genes.
The model file names no subsystems; reactions are grouped by the subsystem or pathway that their identifiers have in BiGG, VMH, KEGG or MetaCyc, so a group may be only a fragment of its pathway.

1. Undecaprenyl-diphosphate phosphohydrolase, EC 3.6.1.27
   H2O + Bactoprenyl diphosphate => Phosphate + 2 H+ + Undecaprenylphosphate  (cytosol)
   Genes: uppP

2. UDPMurAc(oyl-L-Ala-D-gamma-Glu-L-Lys-D-Ala-D-Ala):undecaprenyl-phosphate phospho-N-acetylmuramoyl-pentapeptide-transferase, EC 2.7.8.13
   Undecaprenylphosphate + UDPMurAc(oyl-L-Ala-D-gamma-Glu-L-Lys-D-Ala-D-Ala) <=> UMP + MurAc(oyl-L-Ala-D-gamma-Glu-L-Lys-D-Ala-D-Ala)-diphospho- undecaprenol  (cytosol)
   Genes: MSM_RS01780

3. UDP-N-acetylmuramoyl-L-alanyl-gamma-D-glutamyl-meso-2,6-diaminopimeloyl-D-alanyl-D-alanine:undecaprenyl-phosphate phospho-N-acetylmuramoyl-pentapeptide-transferase, EC 2.7.8.13
   Undecaprenylphosphate + UDP-N-acetylmuramoyl-L-alanyl-D-glutamyl-6-carboxy-L-lysyl-D-alanyl- D-alanine <=> UMP + Undecaprenyl-diphospho-N-acetylmuramoyl-L-alanyl-D-glutamyl-meso-2-6-diaminopimeloyl-D-alanyl-D-alanine  (cytosol)
   Genes: MSM_RS01780

4. UDP-N-acetyl-D-glucosamine:undecaprenyl-diphospho-N-acetylmuramoyl-L-alanyl-gamma-D-glutamyl-meso-2,6-diaminopimeloyl-D-alanyl-D-alanine 4-beta-N-acetylglucosaminlytransferase, EC 2.4.1.227
   UDP-N-acetylglucosamine + Undecaprenyl-diphospho-N-acetylmuramoyl-L-alanyl-D-glutamyl-meso-2-6-diaminopimeloyl-D-alanyl-D-alanine <=> UDP + Undecaprenyl-diphospho-N-acetylmuramoyl--N-acetylglucosamine-L-ala-D-glu-meso-2-6-diaminopimeloyl-D-ala-D-ala  (cytosol)
   Genes: MSM_RS03195

5. Undecaprenyl-diphospho-N-acetylmuramoyl-(N-acetylglucosamine)-, EC 6.3.1.2
   ATP + NH3 + Undecaprenyl-diphospho-N-acetylmuramoyl--N-acetylglucosamine-L-ala-D-glu-meso-2-6-diaminopimeloyl-D-ala-D-ala => ADP + Phosphate + H+ + Undecaprenyl-diphospho-N-acetylmuramoyl-(N-acetylglucosamine)-L-alanyl-D-glutaminyl-meso-2,6-diaminopimeloyl-D-alanyl-D-alanine  (cytosol)
   Genes: glnA

6. UDP-N-acetyl-D-glucosamine:N-acetyl-alpha-D-muramyl(oyl-L-Ala-gamma-D-Glu-L-Lys-D-Ala-D-Ala)-diphosphoundecaprenol 4-beta-N-acetylglucosaminlytransferase, EC 2.4.1.227
   UDP-N-acetylglucosamine + MurAc(oyl-L-Ala-D-gamma-Glu-L-Lys-D-Ala-D-Ala)-diphospho- undecaprenol <=> UDP + Undecaprenyl-diphospho-N-acetylmuramoyl-(N-acetylglucosamine)-L-alanyl-gamma-D-glutamyl-L-lysyl-D-alanyl-D-alanine  (cytosol)
   Genes: MSM_RS03195

7. Undecaprenyl-diphospho-N-acetylmuramoyl-(N-acetylglucosamine)-L-alanyl-gamma-D-glutamyl-L-lysyl-D-alanyl-D-alanine:ammonia ligase (ADP-forming), EC 6.3.5.-
   ATP + NH3 + Undecaprenyl-diphospho-N-acetylmuramoyl-(N-acetylglucosamine)-L-alanyl-gamma-D-glutamyl-L-lysyl-D-alanyl-D-alanine => ADP + Phosphate + H+ + Undecaprenyl-diphospho-N-acetylmuramoyl-(N-acetylglucosamine)-L-alanyl-D-isoglutaminyl-L-lysyl-D-alanyl-D-alanine  (cytosol)
   Genes: glnA

Genes: MSM_RS03195, MSM_RS01780, glnA, uppP